One subsystem of SRR9220472.asm1 (Gibbons-Lab/2021_microbiome_course_data), a genome-scale metabolic model of an organism or community that the file does not name: 12 reactions and 8 genes.
The model file names no subsystems; reactions are grouped by the subsystem or pathway that their identifiers have in BiGG, VMH, KEGG or MetaCyc, so a group may be only a fragment of its pathway.

- DGDP + H+ + Phosphoenolpyruvate -> DGTP + Pyruvate in the cytosol. DGTP:pyruvate 2-O-phosphotransferase, cytosol (EC 2.7.1.40), encoded by k141_7_238.
- ATP + Reduced FMN -> DATP + FMN C17H19N4O9P + H2O in the cytosol. ANTDR, encoded by k141_15_251.
- ADP + ATP + 4 H+ -> P1,P3-Bis(5-adenosyl) triphosphate + Diphosphate in the cytosol. AP3S, encoded by k141_20_404.
- H2O + P1,P3-Bis(5-adenosyl) triphosphate -> ADP + AMP + 5 H+ in the cytosol. TPHAP, no gene assigned.
- Allantoate + H2O <-> (-)-Ureidoglycolate + Urea in the cytosol. ATAH_1, no gene assigned.
- ATP + Deoxyguanosine -> ADP + DGMP + H+ in the cytosol. Deoxyguanosine kinase (EC 2.7.1.113, 2.7.1.145, 2.7.1.74), encoded by k141_7_82.
- ATP + GTP + 6 H+ -> AMP + PppGpp in the cytosol. GDPDPKE, encoded by k141_15_35 or k141_15_65.
- H2O + PppGpp -> 8 H+ + Phosphate + Guanosine 3',5'-bis(diphosphate) in the cytosol. GDTPR, encoded by k141_15_65 or k141_7_207.
- H2O + PppGpp -> GTP + 7 H+ + Diphosphate in the cytosol. PPGPPDPE, encoded by k141_15_35.
- Guanosine + H2O -> Guanine + D-Ribose in the cytosol. Ribosylpyrimidine nucleosidase (EC 3.2.2.1, 3.2.2.8), encoded by k141_7_59.
- Reduced FMN + GTP -> DGTP + FMN C17H19N4O9P + H2O in the cytosol. RNTR2_2, encoded by k141_15_251.
- DADP + H+ + Phosphoenolpyruvate -> DATP + Pyruvate in the cytosol. DATP:pyruvate O2-phosphotransferase Purine metabolism EC:2.7.1.40, encoded by k141_7_238.

Genes: k141_7_238, k141_15_251, k141_20_404, k141_7_82, k141_15_35, k141_15_65, k141_7_207, k141_7_59

Subsystem: Purine metabolism